2702.483 (emmamglass/bacterialvaginosis_interactions): Lysine biosynthesis
Organism: Gardnerella vaginalis
3 reactions and 5 genes.
The model file names no subsystems; reactions are grouped by the subsystem or pathway that their identifiers have in BiGG, VMH, KEGG or MetaCyc, so a group may be only a fragment of its pathway.
The model names genes by KEGG entries, such as sgo:SGO_0459. These are probably homologs, not this organism's own genes.

reaction | equation | compartment | EC | gene rule | PMID
N-Succinyl-LL-2,6-diaminoheptanedioate amidohydrolase | N-Succinyl-L-2,6-diaminopimelate + H2O ⇌ LL-2,6-Diaminopimelate + Succinate | cytosol | 3.5.1.18 | sgo:SGO_0459 | -
Udp-N-Acetylmuramoyl-L-Alanyl-D-Glutamate:(L)-Meso-2,6-Diaminoheptanedioate Gamma-Ligase (Adp-Forming) | meso-2,6-Diaminopimelate + ATP + UDP-N-acetylmuramoyl-L-alanyl-D-glutamate → UDP-N-acetylmuramoyl-L-alanyl-D-gamma-glutamyl-meso-2-6-diaminopimelate + ADP + Phosphate + H+ | cytosol | 6.3.2.13 | pacd:EGX94_09825 or blo:BL1356 | -
UDP-N-acetylmuramoyl-L-alanyl-D-glutamyl-meso-2,6-diaminopimeloyl-D-alanyl-D-alanine synthetase | Ala-Ala + UDP-N-acetylmuramoyl-L-alanyl-D-gamma-glutamyl-meso-2-6-diaminopimelate + ATP ⇌ UDP-N-acetylmuramoyl-L-alanyl-D-glutamyl-6-carboxy-L-lysyl-D-alanyl- D-alanine + ADP + Phosphate + H+ | cytosol | 6.3.2.10, 6.3.2.15 | gvh:HMPREF9231_1087 or slac:SKTS_14590 | -